Path2Models BMID000000140298: Pyruvate metabolism
Organism: Bartonella tribocorum (strain CIP 105476 / IBS 506)
33 reactions and 38 genes.
The model assigns no subsystems; reactions are grouped by the KEGG pathway of their KEGG reaction, so a group may be only a fragment of its pathway. Arrows are two-way because the pipeline did not curate directions.

1. Acetyl-CoA:carbon-dioxide ligase (ADP-forming) (MNXR358_i), EC 6.4.1.2
   H(+) + malonyl-CoA(5-) + ADP + phosphate ⇌ acetyl-CoA(4-) + ATP + bicarbonate  (intracellular)
   Genes: Btr_0035 or Btr_1123 or Btr_1124 or Btr_2658

2. acetyl-CoA:enzyme N6-(dihydrolipoyl)lysine S-acetyltransferase (MNXR15075_i), EC 2.3.1.12
   dihydrolipoylprotein + acetyl-CoA(4-) ⇌ CoA + [Dihydrolipoyllysine-residue acetyltransferase] S-acetyldihydrolipoyllysine  (intracellular)
   Genes: Btr_0863 or Btr_0861 or Btr_0862 or Btr_0865 or Btr_2674

3. R03270 (MNXR59470_i), EC 1.2.4.1
   H(+) + [Dihydrolipoyllysine-residue acetyltransferase] S-acetyldihydrolipoyllysine + Thiamine diphosphate ⇌ 2-Hydroxyethyl-ThPP + Enzyme N6-(lipoyl)lysine  (intracellular)
   Genes: Btr_0861 or Btr_0862 or Btr_0863 or Btr_0865 or Btr_2674

4. pyruvate:thiamin diphosphate acetaldehydetransferase (decarboxylating) (MNXR59103_i), EC 1.2.4.1, 2.2.1.6, 4.1.1.1
   H(+) + H(+) + pyruvate + Thiamine diphosphate ⇌ CO(2) + 2-Hydroxyethyl-ThPP  (intracellular)
   Genes: Btr_0861 or Btr_0862 or Btr_1560 or Btr_0863 or Btr_0865 or Btr_2674 or MetaCyc_GJEK_765_MONOMER or MetaCyc_GJEK_766_MONOMER

5. (S)-Malate:NADP+ oxidoreductase(oxaloacetate-decarboxylating) (MNXR3471_i), EC 1.1.1.38, 1.1.1.39, 1.1.1.40, 4.1.1.3
   CO(2) + pyruvate + NADPH ⇌ NADP(+) + (S)-malate  (intracellular)
   Genes: Btr_0109 or Btr_1325 or MetaCyc_GJEK_95_MONOMER

6. (S)-malate hydro-lyase (fumarate-forming) (MNXR2338_i), EC 4.2.1.2
   H2O + fumarate(2-) ⇌ (S)-malate  (intracellular)
   Genes: Btr_2246 or MetaCyc_GJEK_1797_MONOMER

7. (S)-malate:NAD+ oxidoreductase (MNXR3464_i), EC 1.1.1.299, 1.1.1.37, 1.1.1.38
   H(+) + NADH(2-) + oxaloacetate ⇌ NAD(+) + (S)-malate  (intracellular)
   Genes: Btr_2679 or MetaCyc_GJEK_2133_MONOMER

8. (S)-malate:NAD+ oxidoreductase (decarboxylating) (MNXR3470_i), EC 1.1.1.38, 1.1.1.39, 1.1.1.40, 4.1.1.3
   NAD(+) + (S)-malate ⇌ NADH(2-) + CO(2) + pyruvate  (intracellular)
   Genes: Btr_0109 or Btr_1325 or MetaCyc_GJEK_95_MONOMER or MetaCyc_GJEK_1193_MONOMER

9. pyruvate:ferredoxin 2-oxidoreductase (CoA-acetylating) (MNXR56605_i), EC 1.2.7.-, 1.2.7.1
   H(+) + CO(2) + reduced ferredoxin + acetyl-CoA(4-) ⇌ CoA + oxidized ferredoxin + pyruvate  (intracellular)
   Genes: Btr_0861 or Btr_0862 or Btr_0863 or Btr_0865 or Btr_2674

10. ATP:pyruvate 2-O-phosphotransferase (MNXR4545_i), EC 2.7.1.40
   pyruvate + ATP ⇌ H(+) + ADP + phosphoenolpyruvate  (intracellular)
   Genes: Btr_2430 or Btr_0836 or MetaCyc_GJEK_1928_MONOMER

11. ATP:pyruvate,phosphate phosphotransferase (MNXR4389_i), EC 2.7.9.1
   pyruvate + ATP + phosphate ⇌ H(+) + diphosphate(3-) + AMP + phosphoenolpyruvate  (intracellular)
   Genes: Btr_0673 or MetaCyc_GJEK_603_MONOMER

12. NTP:pyruvate O2-phosphotransferase (MNXR15015_i), EC 2.7.1.40
   pyruvate + ribonucleoside triphosphate ⇌ ribonucleoside diphosphate + phosphoenolpyruvate  (intracellular)
   Genes: Btr_2430

13. ATP:pyruvate,water phosphotransferase (MNXR4414_i), EC 2.7.9.2
   H2O + pyruvate + ATP ⇌ 2 H(+) + AMP + phosphoenolpyruvate + phosphate  (intracellular)
   Genes: Btr_2430

14. ATP:oxaloacetate carboxy-lyase (transphosphorylating;phosphoenolpyruvate-forming) (MNXR4383_i), EC 4.1.1.49
   CO(2) + ADP + phosphoenolpyruvate ⇌ ATP + oxaloacetate  (intracellular)

15. (S)-Lactate:oxaloacetate oxidoreductase (MNXR6946_i), EC 1.1.99.7
   pyruvate + (S)-malate ⇌ (S)-lactate + oxaloacetate  (intracellular)
   Genes: Btr_0300

16. (S)-Lactate:ferricytochrome-c 2-oxidoreductase (MNXR3190_i), EC 1.1.2.3
   2 H(+) + pyruvate + 2 ferrocytochrome c ⇌ (S)-lactate + 2 ferricytochrome c  (intracellular)
   Genes: Btr_0300

17. (S)-Lactate:NAD+ oxidoreductase (MNXR3215_i), EC 1.1.1.27
   H(+) + NADH(2-) + pyruvate ⇌ (S)-lactate + NAD(+)  (intracellular)
   Genes: Btr_0300 or MetaCyc_GJEK_2133_MONOMER

18. (S)-lactaldehyde:NAD+ oxidoreductase (MNXR3204_i), EC 1.2.1.-, 1.2.1.21, 1.2.1.22
   H2O + (S)-lactaldehyde + NAD(+) ⇌ 2 H(+) + NADH(2-) + (S)-lactate  (intracellular)

19. Acetaldehyde:NAD+ oxidoreductase (MNXR657_i), EC 1.17.1.4, 1.2.1.18, 1.2.1.19, 1.2.1.21, 1.2.1.22, 1.2.1.24, 1.2.1.28, 1.2.1.3, 1.2.1.31, 1.2.1.32, 1.2.1.36, 1.2.1.39, 1.2.1.41, 1.2.1.46, 1.2.1.47, 1.2.1.48, 1.2.1.5, 1.2.1.69, 1.2.1.8, 1.5.1.12
   H2O + acetaldehyde + NAD(+) ⇌ 2 H(+) + NADH(2-) + acetate  (intracellular)
   Genes: Btr_0571

20. ATP:acetate adenylyltransferase (MNXR56306_i), EC 6.2.1.1
   H(+) + acetate + ATP ⇌ diphosphate(3-) + acetyl AMP  (intracellular)
   Genes: Btr_2482

21. acetyl adenylate:CoA acetyltransferase (MNXR56276_i), EC 6.2.1.1
   H(+) + AMP + acetyl-CoA(4-) ⇌ CoA + acetyl AMP  (intracellular)
   Genes: Btr_2482

22. Acetaldehyde:NADP+ oxidoreductase (MNXR658_i), EC 1.2.1.3, 1.2.1.4, 1.2.1.5
   H2O + NADP(+) + acetaldehyde ⇌ 2 H(+) + acetate + NADPH  (intracellular)
   Genes: Btr_0571

23. Acetate:CoA ligase (ADP-forming) (MNXR9724_i), EC 6.2.1.13
   CoA + acetate + ATP ⇌ acetyl-CoA(4-) + ADP + phosphate  (intracellular)
   Genes: Btr_2482

24. Acetyl-CoA:formate C-acetyltransferase (MNXR4175_i), EC 1.97.1.4, 2.3.1.54
   CoA + pyruvate ⇌ acetyl-CoA(4-) + formate  (intracellular)
   Genes: Btr_0861 or Btr_0862 or Btr_0863 or Btr_0865 or Btr_2674

25. acetyl-CoA:glyoxylate C-acetyltransferase (thioester-hydrolysing, carboxymethyl-forming) (MNXR3388_i), EC 2.3.3.9, 4.1.3.2
   H2O + acetyl-CoA(4-) + glyoxylate ⇌ H(+) + CoA + (S)-malate  (intracellular)

26. (S)-malate:NADP+ oxidoreductase (MNXR3468_i), EC 1.1.1.299, 1.1.1.82
   H(+) + oxaloacetate + NADPH ⇌ NADP(+) + (S)-malate  (intracellular)
   Genes: Btr_2679

27. acetaldehyde:NAD+ oxidoreductase (CoA-acetylating) (MNXR353_i), EC 1.2.1.10
   H(+) + NADH(2-) + acetyl-CoA(4-) ⇌ CoA + acetaldehyde + NAD(+)  (intracellular)

28. enzyme N6-(dihydrolipoyl)lysine:NAD+ oxidoreductase (MNXR60456_i), EC 1.8.1.4
   H(+) + NADH(2-) + Enzyme N6-(lipoyl)lysine ⇌ dihydrolipoylprotein + NAD(+)  (intracellular)
   Genes: Btr_0865 or Btr_2674 or Btr_2675 or Btr_2676 or Btr_0861 or Btr_0862 or Btr_0863

29. (R)-Lactate:NAD+ oxidoreductase (MNXR3212_i), EC 1.1.1.28
   H(+) + NADH(2-) + pyruvate ⇌ (R)-lactate + NAD(+)  (intracellular)
   Genes: MetaCyc_GJEK_1409_MONOMER

30. (R)-S-Lactoylglutathione hydrolase (MNXR2772_i), EC 3.1.2.6
   H(+) + (R)-lactate + glutathione ⇌ (R)-S-lactoylglutathionate(1-) + H2O  (intracellular)
   Genes: Btr_2686 or MetaCyc_GJEK_2140_MONOMER

31. acetyl-CoA:phosphate acetyltransferase (MNXR4502_i), EC 2.3.1.8
   CoA + acetyl phosphate(2-) ⇌ acetyl-CoA(4-) + phosphate  (intracellular)
   Genes: MetaCyc_GJEK_1193_MONOMER

32. ATP:acetate phosphotransferase (MNXR390_i), EC 2.7.2.1, 2.7.2.15
   acetyl phosphate(2-) + ADP ⇌ acetate + ATP  (intracellular)
   Genes: MetaCyc_GJEK_1744_MONOMER

33. Succinate:ubiquinone oxidoreductase (MNXR35686_i), EC 1.3.5.1
   succinate(2-) + Ubiquinone ⇌ Ubiquinol + fumarate(2-)  (intracellular)
   Genes: Btr_2542 or Btr_2543 or Btr_2544 or Btr_2545

Genes: Btr_0571, Btr_0861, Btr_0862, Btr_1560, Btr_0863, Btr_0865, Btr_2674, MetaCyc_GJEK_765_MONOMER, MetaCyc_GJEK_766_MONOMER, Btr_2430, Btr_0836, MetaCyc_GJEK_1928_MONOMER, Btr_2675, Btr_2676, Btr_2246, MetaCyc_GJEK_1797_MONOMER, Btr_2679, MetaCyc_GJEK_2133_MONOMER, Btr_0673, MetaCyc_GJEK_603_MONOMER, Btr_2686, MetaCyc_GJEK_2140_MONOMER, Btr_0109, Btr_1325, MetaCyc_GJEK_95_MONOMER, Btr_0300, Btr_2482, Btr_0035, Btr_1123, Btr_1124, Btr_2658, MetaCyc_GJEK_1193_MONOMER, Btr_2542, Btr_2543, Btr_2544, Btr_2545, MetaCyc_GJEK_1744_MONOMER, MetaCyc_GJEK_1409_MONOMER